D-fructuronate degradation in Dorea formicigenerans ATCC 27755
Subsystem of Generated by homology with MetaCyc database (JunGeng/Microbiota-D3), a genome-scale metabolic model of Dorea formicigenerans ATCC 27755. It holds 3 reactions and 4 genes.

- D-mannonate => 2-dehydro-3-deoxy-D-gluconate + H2O in the system. D-mannonate dehydratase (EC 4.2.1.8), encoded by uxuA [WP_005333619.1].
- 2-dehydro-3-deoxy-D-gluconate + ATP => 2-dehydro-3-deoxy-D-gluconate 6-phosphate + ADP + H+ in the system. 2-keto-3-deoxygluconate kinase;2-dehydro-3-deoxygluconokinase;2-keto-3-deoxy-gluconate kinase;2-dehydro-3-deoxy-D-gluconate kinase;2-dehydro-3-deoxygluconate kinase (EC 2.7.1.178, 2.7.1.45), encoded by NQ560_RS01975 [WP_005332306.1] or NQ560_RS05280 [WP_040015662.1].
- 2-dehydro-3-deoxy-D-gluconate 6-phosphate => D-glyceraldehyde 3-phosphate + pyruvate in the system. 2-dehydro-3-deoxy-D-gluconate-6-phosphate aldolase;2-keto-3-deoxygluconate 6-phosphate aldolase;2-dehydro-3-deoxy-phosphogluconate aldolase;2-dehydro-3-deoxy-D-gluconate-6-phosphate D-glyceraldehyde-3-phosphate-lyase (pyruvate-forming) (EC 4.1.2.55, 4.1.2.14), encoded by NQ560_RS01970 [WP_005338994.1].